A KEGG organism pathway
Organism: Micromonospora sp. B006 (Prokaryotes > Bacteria > Actinomycetota > Micromonospora)
The steps and any description are KEGG's general ones. This genome's genes are matched to them by orthology.

## Reaction sequence 1
(1) L-Aspartate => Iminoaspartate. L-Aspartate + Oxygen <=> Iminoaspartate + Hydrogen peroxide (R00481, EC 1.4.3.16). Catalysed by L-aspartate oxidase: MicB006_1901.
(2) Iminoaspartate => Quinolinate. Quinolinate + 2 H2O + Orthophosphate <=> Iminoaspartate + Glycerone phosphate (R04292, EC 2.5.1.72). Catalysed by quinolinate synthase: MicB006_3580.
(3) Quinolinate => Nicotinate D-ribonucleotide. Nicotinate D-ribonucleotide + Diphosphate + CO2 <=> Quinolinate + 5-Phospho-alpha-D-ribose 1-diphosphate (R03348, EC 2.4.2.19). Catalysed by nicotinate-nucleotide pyrophosphorylase (carboxylating): MicB006_1900.
(4) Nicotinate D-ribonucleotide <=> Deamino-NAD+. ATP + Nicotinate D-ribonucleotide <=> Diphosphate + Deamino-NAD+ (R03005, EC 2.7.7.18). Catalysed by nicotinate-nucleotide adenylyltransferase: MicB006_3895.
(5) Deamino-NAD+ => NAD+. ATP + Deamino-NAD+ + L-Glutamine + H2O <=> AMP + Diphosphate + NAD+ + L-Glutamate (R00257, EC 6.3.5.1). Catalysed by NAD+ synthase (glutamine-hydrolysing): MicB006_3639.

## Further reactions
* Succinate semialdehyde => Succinate. Succinate semialdehyde + NAD+ + H2O <=> Succinate + NADH + H+ (R00713, EC 1.2.1.16). Catalysed by succinate-semialdehyde dehydrogenase / glutarate-semialdehyde dehydrogenase: MicB006_5246, MicB006_5026, MicB006_4131.
* Succinate semialdehyde => Succinate. Succinate semialdehyde + NADP+ + H2O <=> Succinate + NADPH + H+ (R00714, EC 1.2.1.16, 1.2.1.79). Catalysed by succinate-semialdehyde dehydrogenase / glutarate-semialdehyde dehydrogenase: MicB006_5246, MicB006_5026, MicB006_4131.
* Nicotinate D-ribonucleotide <=> Nicotinate. Nicotinate D-ribonucleotide + Diphosphate + ADP + Orthophosphate <=> Nicotinate + 5-Phospho-alpha-D-ribose 1-diphosphate + ATP + H2O + H+ (R01724, EC 6.3.4.21). Catalysed by nicotinate phosphoribosyltransferase: MicB006_1182.
* Nicotinate D-ribonucleotide => Nicotinate D-ribonucleoside. Nicotinate D-ribonucleotide + H2O <=> Nicotinate D-ribonucleoside + Orthophosphate (R03346, EC 3.1.3.5). Catalysed by 5'-nucleotidase: MicB006_1980; 5'-nucleotidase: MicB006_3231; 5'/3'-nucleotidase: MicB006_5080.
* Nicotinate D-ribonucleoside <=> Nicotinate. Nicotinate D-ribonucleoside + Orthophosphate <=> Nicotinate + alpha-D-Ribose 1-phosphate + H+ (R02295, EC 2.4.2.1). Catalysed by purine-nucleoside phosphorylase: MicB006_2014.
* Deamino-NAD+ => Nicotinate D-ribonucleotide. Deamino-NAD+ + H2O <=> AMP + Nicotinate D-ribonucleotide (R03004, EC 3.6.1.22). Catalysed by NAD+ diphosphatase: MicB006_4309, MicB006_0927.
* Nicotinamide => Nicotinate. Nicotinamide + H2O <=> Nicotinate + Ammonia (R01268, EC 3.5.1.19). Catalysed by nicotinamidase/pyrazinamidase: MicB006_1181.
* NAD+ => Nicotinamide D-ribonucleotide. NAD+ + H2O <=> AMP + Nicotinamide D-ribonucleotide (R00103, EC 3.6.1.22). Catalysed by NAD+ diphosphatase: MicB006_4309, MicB006_0927.
* Nicotinamide D-ribonucleotide <=> NAD+. ATP + Nicotinamide D-ribonucleotide <=> Diphosphate + NAD+ (R00137, EC 2.7.7.18). Catalysed by nicotinate-nucleotide adenylyltransferase: MicB006_3895.
* NAD+ => NADP+. ATP + NAD+ <=> ADP + NADP+ (R00104, EC 2.7.1.23). Catalysed by NAD+ kinase: MicB006_5177, MicB006_5490.
* NAD+ <=> NADP+. NADPH + NAD+ <=> NADP+ + NADH (R00112, EC 1.6.1.1). Catalysed by NAD(P) transhydrogenase: MicB006_2155.
* NAD+ => Nicotinamide. NAD+ + Histone N6-acetyl-L-lysine + H2O <=> Nicotinamide + Histone-L-lysine + O-Acetyl-ADP-ribose + H+ (R10633, EC 2.3.1.286). Catalysed by NAD-dependent protein deacetylase/lipoamidase: MicB006_2383.
* NAD+ => Nicotinamide. NAD+ + Protein N6-acetyl-L-lysine + H2O <=> Nicotinamide + Protein lysine + O-Acetyl-ADP-ribose + H+ (R10634, EC 2.3.1.286). Catalysed by NAD-dependent protein deacetylase/lipoamidase: MicB006_2383.
* Nicotinamide D-ribonucleotide => Nicotinate D-ribonucleotide. Nicotinamide D-ribonucleotide + H2O <=> Nicotinate D-ribonucleotide + Ammonia (R02322, EC 3.5.1.42). Catalysed by nicotinamide-nucleotide amidase: MicB006_1533.
* Nicotinamide D-ribonucleotide => Nicotinamide-beta-riboside. Nicotinamide D-ribonucleotide + H2O <=> Nicotinamide-beta-riboside + Orthophosphate (R02323, EC 3.1.3.5). Catalysed by 5'-nucleotidase: MicB006_1980; 5'-nucleotidase: MicB006_3231; 5'/3'-nucleotidase: MicB006_5080.
* Nicotinamide-beta-riboside <=> Nicotinamide. Nicotinamide-beta-riboside + Orthophosphate <=> Nicotinamide + alpha-D-Ribose 1-phosphate (R02294, EC 2.4.2.1). Catalysed by purine-nucleoside phosphorylase: MicB006_2014.

The pathway described above: Nicotinate and nicotinamide metabolism - Micromonospora sp. B006
KEGG pathway micb00760
Class: Metabolism > Metabolism of cofactors and vitamins

## Modules complete in this genome
* NAD biosynthesis, aspartate => quinolinate => NAD (M00115)
